NAD metabolism in Streptococcus mutans 5DC8
Subsystem of AGORA2 Streptococcus mutans 5DC8, a genome-scale metabolic model of Streptococcus mutans 5DC8, version 2.01. It holds 14 reactions and 15 genes.

- ATP + NAD+ → ADP + H+ + NADP+ in the cytosol. NAD Kinase (EC 2.7.1.23), encoded by D816_RS05100.
- dTTP + NAD+ → dTDP + H+ + NADP+ in the cytosol. NAD kinase (dTTP) (EC 2.7.1.23), encoded by D816_RS05100.
- ATP + H+ + NMN → NAD+ + Diphosphate in the cytosol. nicotinamide-nucleotide adenylyltransferase (EC 2.7.7.1, 2.7.7.18), encoded by D816_RS01715.
- ADP + H+ + NMN → ATP + N-Ribosylnicotinamide in the cytosol. NMN phosphatase (EC 3.1.3.2), encoded by D816_RS04655.
- phosphate + N-Ribosylnicotinamide ⇌ H+ + Nicotinamide + alpha-D-Ribose 1-phosphate in the cytosol. Purine-Nucleoside Phosphorylase (EC 2.4.2.-, 2.4.2.1), encoded by (D816_RS04270 or D816_RS04260) or D816_RS04260 or (deoD [WP_002263215.1] or WP_002279583.1 or WP_002263213.1).
- H2O + Nicotinamide → Nicotinate + Ammonium in the cytosol. nicotinamidase (EC 3.5.1.19), encoded by D816_RS01610.
- H+ + Nicotinate + 5-Phospho-alpha-D-ribose 1-diphosphate → Nicotinate D-ribonucleotide + Diphosphate in the cytosol. NAPRTase (EC 2.4.2.11), encoded by WP_002262097.1 or D816_RS07650.
- ATP + H+ + Nicotinate D-ribonucleotide → Deamino-NAD+ + Diphosphate in the cytosol. Nicotinate-Nucleotide Adenylyltransferase (EC 2.7.7.1, 2.7.7.18), encoded by D816_RS01715 or D816_RS01715.
- ATP + Deamino-NAD+ + Ammonium → AMP + H+ + NAD+ + Diphosphate in the cytosol. NAD synthase (nh3) (EC 6.3.1.5, 6.3.5.1), encoded by D816_RS07645 or WP_002263132.1.
- ATP + Deamino-NAD+ + L-glutamine + H2O → AMP + L-glutamate + H+ + NAD+ + Diphosphate in the cytosol. NAD Synthase (Glutamine-Hydrolysing) (EC 6.3.5.1), encoded by WP_002263132.1.
- 5,6-Dimethylbenzimidazole + Nicotinate D-ribonucleotide → N1-(5-Phospho-alpha-D-ribosyl)-5,6-dimethylbenzimidazole + H+ + Nicotinate in the cytosol. Nicotinate-nucleotide dimethylbenzimidazole phosphoribosyltransferase (EC 2.4.2.21), no gene assigned.
- H+ + Nicotinate + alpha-D-Ribose 1-phosphate ⇌ Nicotinate D-ribonucleoside + phosphate in the cytosol. nucleotide phosphatase (EC 2.4.2.1), encoded by (D816_RS04270 or D816_RS04260) or (WP_002279583.1 or deoD [WP_002263215.1] or WP_002263213.1).
- H2O + Nicotinate D-ribonucleotide → Nicotinate D-ribonucleoside + phosphate in the cytosol. Nicotinate D-Ribonucleotide Phosphohydrolase (EC 3.1.3.-, 3.1.3.5), encoded by D816_RS04345.
- Hydrogen peroxide + H+ + NADH → 2 H2O + NAD+ in the cytosol. NADH peroxidase, encoded by D816_RS04780 or D816_RS04780.